Cardiolipin Biosynthesis CL(11:0/i-18:0/a-21:0/i-24:0) (SMP0188646)

Organism: Homo sapiens
Category: Metabolite Pathway / Metabolic

Summary:
Cardiolipin (CL) is an important component of the inner mitochondrial membrane where it constitutes about 20% of the total lipid composition. It is essential for the optimal function of numerous enzymes that are involved in mitochondrial energy metabolism (Wikipedia). Cardiolipin biosynthesis occurs mainly in the mitochondria, but there also exists an alternative synthesis route for CDP-diacylglycerol that takes place in the endoplasmic reticulum. This second route may supplement this pathway. All membrane-localized enzymes are coloured dark green in the image. First, dihydroxyacetone phosphate (or glycerone phosphate) from glycolysis is used by the cytosolic enzyme glycerol-3-phosphate dehydrogenase [NAD(+)] to synthesize sn-glycerol 3-phosphate. Second, the mitochondrial outer membrane enzyme glycerol-3-phosphate acyltransferase esterifies an acyl-group to the sn-1 position of sn-glycerol 3-phosphate to form 1-acyl-sn-glycerol 3-phosphate (lysophosphatidic acid or LPA). Third, the enzyme 1-acyl-sn-glycerol-3-phosphate acyltransferase converts LPA into phosphatidic acid (PA or 1,2-diacyl-sn-glycerol 3-phosphate) by esterifying an acyl-group to the sn-2 position of the glycerol backbone. PA is then transferred to the inner mitochondrial membrane to continue cardiolipin synthesis. Fourth, magnesium-dependent phosphatidate cytidylyltransferase catalyzes the conversion of PA into CDP-diacylglycerol. Fifth, CDP-diacylglycerol--glycerol-3-phosphate 3-phosphatidyltransferase synthesizes phosphatidylglycerophosphate (PGP). Sixth, phosphatidylglycerophosphatase and protein-tyrosine phosphatase dephosphorylates PGP to form phosphatidylglycerol (PG). Last, cardiolipin synthase catalyzes the synthesis of cardiolipin by transferring a phosphatidyl group from a second CDP-diacylglycerol to PG. It requires a divalent metal cation cofactor.

Reactions among these elements:
1. Dihydroxyacetone phosphate + NADH => Glycerol 3-phosphate + NAD; catalyst: Glycerol-3-phosphate dehydrogenase [NAD(+)], cytoplasmic (GPD1)

Proteins:
Glycerol-3-phosphate dehydrogenase [NAD(+)], cytoplasmic (GPD1, P21695); 1-Acyl-sn-glycerol-3-phosphate acyltransferase epsilon (AGPAT5, Q9NUQ2); Phosphatidate cytidylyltransferase 2 (CDS2, O95674); CDP-diacylglycerol--glycerol-3-phosphate 3-phosphatidyltransferase, mitochondrial (PGS1, Q32NB8); Phosphatidylglycerophosphatase and protein-tyrosine phosphatase 1 (PTPMT1, Q8WUK0); Cardiolipin synthase (CRLS1, Q9UJA2); Glycerol-3-phosphate acyltransferase

Genes in the diagram:
GPAM

Metabolites:
CDP-DG(a-21:0/i-24:0); Coenzyme A; Cytidine monophosphate; Cytidine triphosphate; Dihydroxyacetone phosphate; Glycerol 3-phosphate; Hydrogen Ion; Isooctadecanoyl-CoA; NAD; NADH; PG(16:0/16:0); Phosphate; Pyrophosphate; Undecanoyl-CoA; Water

References:
PMID 16678169, PMID 21173190, PMID 22409430, PMID 16460752, PMID 24549054, PMID 7772607, PMID 14702039, PMID 17974005